Others in Bacteroides fragilis 3_1_12
Subsystem of AGORA 1.03 Bacteroides fragilis 3_1_12, a genome-scale metabolic model of Bacteroides fragilis 3_1_12. It holds 3 reactions and 2 genes.

reaction | equation | compartment | EC | gene rule | PMID
NADPH protein-disulfide oxidoreductase | NADP+ + Protein dithiol <=> H+ + NADPH + Protein disulfide | cytosol | - | 457424.5.peg.3171 | -
RE3351C | 5-Hydroxyisourate + H2O <=> (R)-Allantoin + CO2 | cytosol | - | - | -
Peptide-methionine thioredoxin-disulfide S-oxidoreductase | H2O + Peptide-L-methionine + Oxidized thioredoxin <=> Peptide-L-methionine (R)-S-oxide + Reduced thioredoxin | cytosol | - | 457424.5.peg.3793 | -

Genes: 457424.5.peg.3171, 457424.5.peg.3793